filtered-Reactions.tbl (DriesClose/Validation-PaRMMoSaHN): fatty acid alpha-oxidation II
Organism: an organism or community that the file does not name
23 reactions and 2 genes.

1. 2,5-dioxopentanoate:NADP+ 5-oxidoreductase (rxn00196_c0), EC 1.2.1.3, 1.1.1.70
   H2O + NADP + 2,5-Dioxopentanoate <=> 2 H+ + 2-Oxoglutarate + NADPH  (cytosol)
   Genes: OCPOBL_10960 or OCPOBL_13455

2. Acetaldehyde:NAD+ oxidoreductase (rxn00506_c0), EC 1.2.1.3, 1.1.1.70
   H2O + NAD + Acetaldehyde => 2 H+ + NADH + Acetate  (cytosol)
   Genes: OCPOBL_10960 or OCPOBL_13455

3. 3-aminopropanal:NAD+ oxidoreductase (rxn00653_c0), EC 1.2.1.3, 1.1.1.70
   2 H+ + NADH + beta-Alanine <=> H2O + NAD + 3-Aminopropanal  (cytosol)
   Genes: OCPOBL_10960 or OCPOBL_13455

4. D-Glyceraldehyde:NAD+ oxidoreductase (rxn01286_c0), EC 1.2.1.3, 1.1.1.70
   H2O + NAD + D-Glyceraldehyde => 2 H+ + NADH + Glycerate  (cytosol)
   Genes: OCPOBL_10960 or OCPOBL_13455

5. 4-Aminobutyraldehyde:NAD+ oxidoreductase (rxn01459_c0), EC 1.2.1.3, 1.1.1.70
   H2O + NADP + 4-Aminobutanal => 2 H+ + NADPH + GABA  (cytosol)
   Genes: OCPOBL_10960 or OCPOBL_13455

6. 4-aminobutanal:NAD+ 1-oxidoreductase (rxn01851_c0), EC 1.2.1.3, 1.1.1.70
   H2O + NAD + 4-Aminobutanal => 2 H+ + NADH + GABA  (cytosol)
   Genes: OCPOBL_10960 or OCPOBL_13455

7. Indole-3-acetaldehyde:NAD+ oxidoreductase (rxn01937_c0), EC 1.2.1.3, 1.1.1.70
   H2O + NAD + Indoleacetaldehyde <=> 2 H+ + NADH + Indoleacetate  (cytosol)
   Genes: OCPOBL_10960 or OCPOBL_13455

8. 2-Propyn-1-al:NAD+ oxidoreductase (rxn02106_c0), EC 1.2.1.3, 1.1.1.70
   H2O + NAD + 2-Propyn-1-al <=> 2 H+ + NADH + Propynoate  (cytosol)
   Genes: OCPOBL_10960 or OCPOBL_13455

9. D-Glucuronolactone:NAD+ oxidoreductase (rxn02122_c0), EC 1.2.1.3, 1.1.1.70
   2 H2O + NAD + Glucurone => 3 H+ + NADH + D-Glucarate  (cytosol)
   Genes: OCPOBL_10960 or OCPOBL_13455

10. 4-Trimethylammoniobutanal:NAD+ 1-oxidoreductase (rxn02350_c0), EC 1.2.1.3, 1.1.1.70
   H2O + NAD + 4-Trimethylammoniobutanal <=> 2 H+ + NADH + gamma-butyrobetaine  (cytosol)
   Genes: OCPOBL_10960 or OCPOBL_13455

11. 3,4-Dihydroxyphenylacetaldehyde:NAD+ oxidoreductase (rxn02364_c0), EC 1.2.1.3, 1.1.1.70
   H2O + NAD + Protocatechuatealdehyde <=> 2 H+ + NADH + Homoprotocatechuate  (cytosol)
   Genes: OCPOBL_10960 or OCPOBL_13455

12. (S)-Methylmalonate semialdehyde:NAD+ oxidoreductase (rxn02729_c0), EC 1.2.1.3, 1.1.1.70
   H2O + NAD + 3-Oxo-2-methylpropanoate <=> 2 H+ + NADH + Methylmalonate  (cytosol)
   Genes: OCPOBL_10960 or OCPOBL_13455

13. Imidazole acetaldehyde:NAD+ oxidoreductase (rxn02853_c0), EC 1.2.1.3, 1.1.1.70
   H2O + NAD + Imidazole acetaldehyde <=> 2 H+ + NADH + 4-Imidazoleacetate  (cytosol)
   Genes: OCPOBL_10960 or OCPOBL_13455

14. 3alpha,7alpha-Dihydroxy-5beta-cholestan-26-al:NAD+ oxidoreductase (rxn03106_c0), EC 1.2.1.3, 1.1.1.70
   H2O + NAD + 3alpha,7alpha-Dihydroxy-5beta-cholestan-26-al <=> 2 H+ + NADH + 3alpha,7alpha-Dihydroxy-5beta-cholestanate  (cytosol)
   Genes: OCPOBL_10960 or OCPOBL_13455

15. 3,4-Dihydroxymandelaldehyde:NAD+ oxidoreductase (rxn03335_c0), EC 1.2.1.3, 1.1.1.70
   H2O + NAD + 3,4-Dihydroxymandelaldehyde <=> 2 H+ + NADH + Dihydroxymandelic acid  (cytosol)
   Genes: OCPOBL_10960 or OCPOBL_13455

16. 3-Methoxy-4-hydroxyphenylglycolaldehyde:NAD+ oxidoreductase (rxn03343_c0), EC 1.2.1.3, 1.1.1.70
   H2O + NAD + 3-Methoxy-4-hydroxyphenylglycolaldehyde <=> 2 H+ + NADH + Vanillylmandelic acid  (cytosol)
   Genes: OCPOBL_10960 or OCPOBL_13455

17. 5-Hydroxyindoleacetaldehyde:NAD+ oxidoreductase (rxn03354_c0), EC 1.2.1.3, 1.1.1.70
   H2O + NAD + 5-Hydroxyindoleacetaldehyde <=> 2 H+ + NADH + 5-Hydroxyindoleacetate  (cytosol)
   Genes: OCPOBL_10960 or OCPOBL_13455

18. N4-Acetylaminobutanal:NAD+ oxidoreductase (rxn03423_c0), EC 1.2.1.3, 1.1.1.70
   H2O + NAD + N4-Acetylaminobutanal <=> 2 H+ + NADH + 4-Acetamidobutanoate  (cytosol)
   Genes: OCPOBL_10960 or OCPOBL_13455

19. Chloroacetaldehyde:NAD+ oxidoreductase (rxn03598_c0), EC 1.2.1.3, 1.1.1.70
   H2O + NAD + 2-Chloroethanal <=> 2 H+ + NADH + Chloroacetic acid  (cytosol)
   Genes: OCPOBL_10960 or OCPOBL_13455

20. Aldehyde:NAD+ oxidoreductase (rxn04234_c0), EC 1.2.1.3, 1.1.1.70
   H2O + NAD + Perillaldehyde <=> 2 H+ + NADH + Perillic acid  (cytosol)
   Genes: OCPOBL_10960 or OCPOBL_13455

21. 1-octanal dehydrogenase (NAD+) (rxn09975_c0), EC 1.2.1.3, 1.1.1.70
   H2O + NAD + octanal <=> 2 H+ + NADH + octanoate  (cytosol)
   Genes: OCPOBL_10960 or OCPOBL_13455

22. 3-Butyn-1-al:NAD+ oxidoreductase (rxn33160_c0), EC 1.2.1.3, 1.1.1.70
   H2O + NAD + 3-Butyn-1-al <=> 2 H+ + NADH + 3-Butynoate  (cytosol)
   Genes: OCPOBL_10960 or OCPOBL_13455

23. ALDEHYDE DEHYDROGENASE (rxn38862_c0), EC 1.2.1.3, 1.1.1.70
   H2O + NAD + 2-Oxopropanal => Pyruvate + 2 H+ + NADH  (cytosol)
   Genes: OCPOBL_10960 or OCPOBL_13455

Genes: OCPOBL_10960, OCPOBL_13455